. (ModelSEED/MicrobiomeNotebooks): Pyrimidine metabolism
Organism: Alistipes indistinctus YIT 12060
49 reactions and 28 genes.
The model file names no subsystems; reactions are grouped by the subsystem or pathway that their identifiers have in BiGG, VMH, KEGG or MetaCyc, so a group may be only a fragment of its pathway.

1. ATP:CMP phosphotransferase (rxn00364_c0), EC 2.7.4.14, 2.7.4.25
   ATP + CMP + H+ <=> ADP + CDP  (cytosol)
   Genes: KIHMBJ_06260

2. ATP:dCMP phosphotransferase (rxn01219_c0), EC 2.7.4.14, 2.7.4.25
   ATP + H+ + dCMP <=> ADP + dCDP  (cytosol)
   Genes: KIHMBJ_06260

3. dCTP:cytidine 5'-phosphotransferase (rxn01705_c0), EC 2.7.1.48
   dCTP + Cytidine <=> CMP + H+ + dCDP  (cytosol)
   Genes: KIHMBJ_01295 or KIHMBJ_10740

4. dCTP:uridine 5'-phosphotransferase (rxn01674_c0), EC 2.7.1.48
   Uridine + dCTP <=> H+ + UMP + dCDP  (cytosol)
   Genes: KIHMBJ_01295 or KIHMBJ_10740

5. dATP:uridine 5'-phosphotransferase (rxn01129_c0), EC 2.7.1.48
   dATP + Uridine <=> H+ + UMP + dADP  (cytosol)
   Genes: KIHMBJ_01295 or KIHMBJ_10740

6. Uridine 5'-monophosphate phosphohydrolase (rxn00708_c0), EC 3.1.3.5
   H2O + UMP => Phosphate + Uridine  (cytosol)
   Genes: KIHMBJ_05940 or KIHMBJ_05990 or KIHMBJ_03985

7. dTTP:uridine 5'-phosphotransferase (rxn01516_c0), EC 2.7.1.48
   Uridine + TTP => H+ + UMP + dTDP  (cytosol)
   Genes: KIHMBJ_01295 or KIHMBJ_10740

8. dGTP:uridine 5'-phosphotransferase (rxn01370_c0), EC 2.7.1.48
   dGTP + Uridine <=> H+ + UMP + dGDP  (cytosol)
   Genes: KIHMBJ_01295 or KIHMBJ_10740

9. ATP:UMP phosphotransferase (rxn00119_c0), EC 2.7.4.14, 2.7.4.22, 2.7.4.4
   ATP + H+ + UMP <=> ADP + UDP  (cytosol)
   Genes: KIHMBJ_06335

10. dUTP:uridine 5'-phosphotransferase (rxn01679_c0), EC 2.7.1.48
   Uridine + dUTP <=> H+ + UMP + dUDP  (cytosol)
   Genes: KIHMBJ_01295 or KIHMBJ_10740

11. ITP:uridine 5'-phosphotransferase (rxn00715_c0), EC 2.7.1.48
   ITP + Uridine <=> H+ + IDP + UMP  (cytosol)
   Genes: KIHMBJ_01295

12. ITP:cytidine 5'-phosphotransferase (rxn00707_c0), EC 2.7.1.48
   ITP + Cytidine <=> CMP + H+ + IDP  (cytosol)
   Genes: KIHMBJ_01295

13. dUTP:cytidine 5'-phosphotransferase (rxn01706_c0), EC 2.7.1.48
   dUTP + Cytidine <=> CMP + H+ + dUDP  (cytosol)
   Genes: KIHMBJ_01295 or KIHMBJ_10740

14. ATP:dUMP phosphotransferase (rxn01517_c0), EC 2.7.4.4, 2.7.4.9
   ATP + H+ + dUMP <=> ADP + dUDP  (cytosol)
   Genes: KIHMBJ_03380 or KIHMBJ_11155

15. dGTP:cytidine 5'-phosphotransferase (rxn01510_c0), EC 2.7.1.48
   dGTP + Cytidine <=> CMP + H+ + dGDP  (cytosol)
   Genes: KIHMBJ_01295 or KIHMBJ_10740

16. ATP:dTMP phosphotransferase (rxn01513_c0), EC 2.7.4.12, 2.7.4.13, 2.7.4.9
   ATP + H+ + dTMP <=> ADP + dTDP  (cytosol)
   Genes: KIHMBJ_03380 or KIHMBJ_11155

17. ATP:dTDP phosphotransferase (rxn01512_c0), EC 2.7.4.6
   ATP + dTDP => ADP + TTP  (cytosol)

18. dTTP:cytidine 5'-phosphotransferase (rxn01515_c0), EC 2.7.1.48
   TTP + Cytidine => CMP + H+ + dTDP  (cytosol)
   Genes: KIHMBJ_01295 or KIHMBJ_10740

19. UTP:uridine 5'-phosphotransferase (rxn00712_c0), EC 2.7.1.48
   UTP + Uridine => UDP + H+ + UMP  (cytosol)
   Genes: KIHMBJ_01295 or KIHMBJ_10740

20. GTP:uridine 5'-phosphotransferase (rxn00713_c0), EC 2.7.1.48
   GTP + Uridine => GDP + H+ + UMP  (cytosol)
   Genes: KIHMBJ_01295

21. ATP:uridine 5'-phosphotransferase (rxn00709_c0), EC 2.7.1.48
   ATP + Uridine => ADP + H+ + UMP  (cytosol)
   Genes: KIHMBJ_01295

22. dATP:cytidine 5'-phosphotransferase (rxn01128_c0), EC 2.7.1.48
   dATP + Cytidine <=> CMP + H+ + dADP  (cytosol)
   Genes: KIHMBJ_01295 or KIHMBJ_10740

23. 2'-Deoxycytidine 5'-monophosphate phosphohydrolase (rxn01218_c0), EC 3.1.3.-, 3.1.3.5
   H2O + dCMP => Phosphate + Deoxycytidine  (cytosol)
   Genes: KIHMBJ_05940 or KIHMBJ_05990 or KIHMBJ_03985

24. Deoxycytidine aminohydrolase (rxn01800_c0), EC 3.5.4.14, 3.5.4.5
   H2O + H+ + Deoxycytidine => NH3 + Deoxyuridine  (cytosol)
   Genes: KIHMBJ_11970

25. deoxyuridine:orthophosphate 2-deoxy-D-ribosyltransferase (rxn01799_c0), EC 2.4.2.1, 2.4.2.23, 2.4.2.3
   Phosphate + Deoxyuridine <=> Uracil + deoxyribose-1-phosphate  (cytosol)
   Genes: KIHMBJ_07655 or KIHMBJ_11810

26. UMP:diphosphate phospho-alpha-D-ribosyltransferase (rxn00711_c0), EC 2.4.2.9
   Uracil + PRPP => PPi + H+ + UMP  (cytosol)
   Genes: KIHMBJ_06310

27. dCMP aminohydrolase (rxn01217_c0), EC 3.5.4.12
   H2O + H+ + dCMP => NH3 + dUMP  (cytosol)
   Genes: KIHMBJ_06575

28. 2'-Deoxyuridine 5'-monophosphate phosphohydrolase (rxn01521_c0), EC 3.1.3.5
   H2O + dUMP => Phosphate + Deoxyuridine  (cytosol)
   Genes: KIHMBJ_05940 or KIHMBJ_05990 or KIHMBJ_03985

29. 5,10-Methylenetetrahydrofolate:dUMP C-methyltransferase (rxn01520_c0), EC 2.1.1.45
   5-10-Methylenetetrahydrofolate + dUMP => dTMP + Dihydrofolate  (cytosol)
   Genes: KIHMBJ_09680

30. Thymidylate 5'-phosphohydrolase (rxn01145_c0), EC 3.1.3.35, 3.1.3.5
   H2O + dTMP => Phosphate + Thymidine  (cytosol)
   Genes: KIHMBJ_05940 or KIHMBJ_05990 or KIHMBJ_03985

31. Orotidine-5'-phosphate:diphosphate phospho-alpha-D-ribosyl-transferase (rxn01362_c0), EC 2.4.2.10
   PRPP + Orotate => PPi + H+ + Orotidylic acid  (cytosol)
   Genes: KIHMBJ_08285

32. orotidine-5'-phosphate carboxy-lyase (UMP-forming) (rxn00710_c0), EC 4.1.1.23
   H+ + Orotidylic acid => CO2 + UMP  (cytosol)
   Genes: KIHMBJ_02885

33. (S)-Dihydroorotate amidohydrolase (rxn01465_c0), EC 3.5.2.3
   H2O + S-Dihydroorotate <=> H+ + N-Carbamoyl-L-aspartate  (cytosol)
   Genes: KIHMBJ_10835

34. Cytidine-5'-monophosphate phosphohydrolase (rxn00363_c0), EC 3.1.3.5, 3.1.3.91
   H2O + CMP => Phosphate + Cytidine  (cytosol)
   Genes: KIHMBJ_05940 or KIHMBJ_05990 or KIHMBJ_03985

35. GTP:cytidine 5'-phosphotransferase (rxn00369_c0), EC 2.7.1.-, 2.7.1.48
   GTP + Cytidine => GDP + CMP + H+  (cytosol)
   Genes: KIHMBJ_01295

36. ATP:cytidine 5'-phosphotransferase (rxn00365_c0), EC 2.7.1.-, 2.7.1.213, 2.7.1.48
   ATP + Cytidine => ADP + CMP + H+  (cytosol)
   Genes: KIHMBJ_01295

37. UTP:cytidine 5'-phosphotransferase (rxn00368_c0), EC 2.7.1.48
   UTP + Cytidine => UDP + CMP + H+  (cytosol)
   Genes: KIHMBJ_01295

38. Cytidine aminohydrolase (rxn01368_c0), EC 3.5.4.5
   H2O + H+ + Cytidine => NH3 + Uridine  (cytosol)
   Genes: KIHMBJ_11970

39. hydrogen-carbonate:L-glutamine amido-ligase (ADP-forming, carbamate-phosphorylating) (rxn00414_c0), EC 6.3.5.5
   H2O + 2 ATP + L-Glutamine + H2CO3 => 2 ADP + Phosphate + L-Glutamate + 2 H+ + Carbamoylphosphate  (cytosol)
   Genes: (KIHMBJ_01155 or KIHMBJ_10580) and KIHMBJ_10585

40. Carbamoyl-phosphate:L-aspartate carbamoyltransferase (rxn01018_c0), EC 2.1.3.2
   L-Aspartate + Carbamoylphosphate => Phosphate + H+ + N-Carbamoyl-L-aspartate  (cytosol)
   Genes: KIHMBJ_00395 or KIHMBJ_00390

41. ATP:UDP phosphotransferase (rxn00117_c0), EC 2.7.4.6
   ATP + UDP => ADP + UTP  (cytosol)

42. Uridine triphosphate pyrophosphohydrolase (rxn00463_c0), EC 3.6.1.19, 3.6.1.8
   H2O + UTP => PPi + 2 H+ + UMP  (cytosol)
   Genes: KIHMBJ_01010

43. UTP:L-glutamine amido-ligase (ADP-forming) (rxn00412_c0), EC 6.3.4.2
   H2O + ATP + L-Glutamine + UTP => ADP + Phosphate + L-Glutamate + CTP + 2 H+  (cytosol)
   Genes: KIHMBJ_01880

44. 2'-Deoxyuridine 5'-triphosphate:oxydized-thioredoxin 2'-oxidoreductase (rxn05235_c0), EC 1.17.4.2
   CTP + trdrd => H2O + dCTP + trdox  (cytosol)
   Genes: KIHMBJ_07395

45. NADPH:oxidized-thioredoxin oxidoreductase (rxn05289_c0), EC 1.6.4.5, 1.8.1.9
   NADPH + H+ + trdox <=> NADP + trdrd  (cytosol)
   Genes: KIHMBJ_06520

46. 2'-Deoxyuridine 5'-triphosphate:oxydized-thioredoxin 2'-oxidoreductase (rxn05236_c0), EC 1.17.4.2
   UTP + trdrd => H2O + dUTP + trdox  (cytosol)
   Genes: KIHMBJ_07395

47. dUTP nucleotidohydrolase (rxn01519_c0), EC 3.6.1.19, 3.6.1.23
   H2O + dUTP => PPi + 2 H+ + dUMP  (cytosol)
   Genes: KIHMBJ_07340

48. CTP diphosphohydrolase (diphosphate-forming) (rxn00367_c0), EC 3.6.1.-, 3.6.1.65, 3.6.1.8
   H2O + CTP => PPi + CMP + 2 H+  (cytosol)
   Genes: KIHMBJ_01010

49. UTP:ammonia ligase(ADP-forming) (rxn00410_c0), EC 6.3.4.2
   ATP + NH3 + UTP => ADP + Phosphate + CTP + 2 H+  (cytosol)
   Genes: KIHMBJ_01880